AGORA2 Pseudomonas aeruginosa CI27: Biotin metabolism
Organism: Pseudomonas aeruginosa CI27
20 reactions and 13 genes.
Reactions are grouped by the subsystem they have in other AGORA2 strains.

- L-alanine + proton + Pimeloyl-CoA <-> 8-Amino-7-oxononanoate + Carbon dioxide + Coenzyme A in the cytoplasm. 8-amino-7-oxononanoate synthase (EC 2.3.1.47), no gene assigned. MetaNetX MNXR733.
- 8-Amino-7-oxononanoate + S-Adenosyl-L-methionine <-> S-Adenosyl-4-methylthio-2-oxobutanoate + 7,8-Diaminononanoate in the cytoplasm. adenosylmethionine-8-amino-7-oxononanoate transaminase (EC 2.6.1.62), encoded by 1163396.3.420.peg. MetaNetX MNXR700.
- ATP + Carbon dioxide + 7,8-Diaminononanoate -> ADP + Dethiobiotin + 3 proton + hydrogenphosphate in the cytoplasm. dethiobiotin synthase (EC 6.3.3.3), encoded by 1163396.3.550.peg. MetaNetX MNXR1455.
- S-Adenosyl-L-methionine + Dethiobiotin + Sulfur -> Biotin + 5-Deoxyadenosine + proton + L-methionine in the cytoplasm. Biotin synthase (EC 2.8.1.6), encoded by 1163396.3.546.peg. MetaNetX MNXR81823.
- Biotin amide + Water <-> Biotin + Ammonium in the cytoplasm. Biotin-amide amidohydrolase, encoded by WP_003121330.1 or WP_003141928.1 or PACI27_RS30405 or PACI27_RS29455.
- ATP + Biotin + proton -> Biotinyl-5-AMP + Diphosphate in the cytoplasm. Biotin-[Acetyl Coenzyme A-Carboxylase] Ligase (EC 6.2.1.11, 6.3.4.10, 6.3.4.11, 6.3.4.15, 6.3.4.9), encoded by PACI27_RS02675. Rhea 31118; KEGG R01074; MetaNetX MNXR96208.
- Biotinyl-5-AMP + Diphosphate -> ATP + Biotin + proton in the cytoplasm. biotin-[acetyl-CoA-carboxylase] ligase, irreversible (EC 6.2.1.11, 6.3.4.9, 6.3.4.10, 6.3.4.11, 6.3.4.15), encoded by PACI27_RS02675. MetaNetX MNXR934.
- Apocarboxylase (Lys residue) + Biotinyl-5-AMP -> AMP + Holocarboxylase (biotin covalent bound to Lys residue of apoC) + proton in the cytoplasm. Holocarboxylase Synthestase (Biotin Protein Ligase), encoded by PACI27_RS02675. MetaNetX MNXR96332.
- Holocarboxylase (biotin covalent bound to Lys residue of apoC) + ATP + Bicarbonate -> ADP + Carboxybiotin-carboxyl-carrier protein + proton + hydrogenphosphate in the cytoplasm. biotin-carboxyl-carrier-protein:carbon-dioxide ligase (ADP-forming), encoded by (PACI27_RS27615 and PACI27_RS03540 and unknown gene and PACI27_RS27620) or WP_003142082.1.
- Biocytin + Water -> Biotin + L-lysine in the cytoplasm. Biotinidase (Biotin) (EC 3.5.1.12), encoded by WP_003121330.1 or PACI27_RS29455 or PACI27_RS30405 or WP_003141928.1. MetaNetX MNXR96331.
- S-Adenosyl-L-methionine + Malonyl-CoA -> S-Adenosyl-L-homocysteine + Malonyl-CoA methyl ester in the cytoplasm. Malonyl-CoA methyltransferase BioC (EC 2.1.1.197), no gene assigned.
- proton + Malonyl-[acyl-carrier protein] + Malonyl-CoA methyl ester -> 3-ketoglutaryl-ACP methyl ester + Carbon dioxide + Coenzyme A in the cytoplasm. Malonyl-CoA condensation catalyzed by FabH, no gene assigned.
- 3-ketoglutaryl-ACP methyl ester + proton + Nicotinamide adenine dinucleotide phosphate - reduced -> 3-hydroxyglutaryl-ACP methyl ester + Nicotinamide adenine dinucleotide phosphate in the cytoplasm. 3-ketoacyl-ACP-reductase (FabG), no gene assigned.
- 3-hydroxyglutaryl-ACP methyl ester -> Enoylglutaryl-ACP methyl ester + Water in the cytoplasm. 3-hydroxyacyl-ACP-dehydratase (FabZ), no gene assigned.
- Enoylglutaryl-ACP methyl ester + proton + Nicotinamide adenine dinucleotide phosphate - reduced -> Glutaryl-ACP methyl ester + Nicotinamide adenine dinucleotide phosphate in the cytoplasm. Enoyl-ACP-reductase (FabI), no gene assigned.
- Glutaryl-ACP methyl ester + proton + Malonyl-[acyl-carrier protein] -> 3-ketopimeloyl-ACP methyl ester + acyl carrier protein + Carbon dioxide in the cytoplasm. Glutaryl-ACP condensation catalyzed by FabB or FabF, no gene assigned.
- 3-ketopimeloyl-ACP methyl ester + proton + Nicotinamide adenine dinucleotide phosphate - reduced -> 3-hydroxypimeloyl-ACP methyl ester + Nicotinamide adenine dinucleotide phosphate in the cytoplasm. 3-ketoacyl-ACP-reductase (FabG), no gene assigned.
- 3-hydroxypimeloyl-ACP methyl ester -> Enoylpimeloyl-ACP methyl ester + Water in the cytoplasm. 3-hydroxyacyl-ACP-dehydratase (FabZ), no gene assigned.
- Enoylpimeloyl-ACP methyl ester + proton + Nicotinamide adenine dinucleotide phosphate - reduced -> Nicotinamide adenine dinucleotide phosphate + Pimeloyl-ACP methyl ester in the cytoplasm. Enoyl-ACP-reductase (FabI), no gene assigned.
- Water + Pimeloyl-ACP methyl ester -> proton + methanol + Pimeloyl-ACP in the cytoplasm. Cleavage of ester from pimeloyl-ACP methyl ester (BioH) (EC 3.1.1.85), encoded by 1163396.3.548_4.peg.